Arnold2014_fum2_Cold_Loopless_Rmin (HAHerrmann/FluxSamplingCol0Fum2): nitrate assimilation
Organism: Arabidopsis thaliana
3 reactions and 4 genes.

1. NO3 reductase (NO3R1_c), EC 1.7.1.1
   Nitrate + NADH => Nitrite + NAD+ + H2O, water  (cytosol)
   Genes: 2*(NIA1 [AT1G77760] or NIA2 [AT1G37130])

2. NO3 reductase (NO3R2_c), EC 1.7.1.3
   Nitrate + NADPH <=> Nitrite + H2O, water + NADP+  (cytosol)
   Genes: 2*(NIA1 [AT1G77760] or NIA2 [AT1G37130])

3. Fd-NO2 reductase (NO2R_h), EC 1.7.7.1
   8 H+, proton + 6 Reduced ferredoxin + Nitrite => 6 Oxidized ferredoxin + Ammonia + 2 H2O, water  (chloroplast)
   Genes: NIR1 [AT2G15620]

Genes: 2*, NIA1, NIA2, NIR1